Phenylalanine metabolism in Gardnerella vaginalis
Subsystem of 2702.338 (emmamglass/bacterialvaginosis_interactions), a genome-scale metabolic model of Gardnerella vaginalis. It holds 6 reactions and 11 genes.
The model file names no subsystems; reactions are grouped by the subsystem or pathway that their identifiers have in BiGG, VMH, KEGG or MetaCyc, so a group may be only a fragment of its pathway.
Gene identifiers with a prefix, such as tee:Tel_09965, appear to be sequence matches in KEGG and can belong to other species.

reaction | equation | compartment | EC | gene rule | PMID
Phenylpyruvate keto-enol-isomerase | Phenylpyruvate ⇌ enol-Phenylpyruvate | cytosol | 5.3.2.1 | tee:Tel_09965 | -
2-phenylacetamide amidohydrolase | 2-Phenylacetamide + H2O + H+ ⇌ NH3 + PACT | cytosol | 3.5.1.4 | lagg:B0E33_10030 or vei:Veis_0353 | -
Phenylacetate-Coa Ligase | ATP + CoA + PACT → PPi + AMP + 2 H+ + Phenylacetyl-CoA | cytosol | 6.2.1.30 | dba:Dbac_1405 or dov:DSCO28_35770 or dwd:DSCW_47150 or dalk:DSCA_28400 | -
Phenylalanine Transaminase | L-Glutamate + Phenylpyruvate ⇌ 2-Oxoglutarate + L-Phenylalanine | cytosol | 2.6.1.1, 2.6.1.5, 2.6.1.57 | gva:HMPREF0424_1220 or gva:HMPREF0424_0235 | -
Acetaldehyde Dehydrogenase (Acetylating) | Acetaldehyde + NAD + CoA ⇌ NADH + Acetyl-CoA + H+ | cytosol | 1.2.1.10 | gva:HMPREF0424_0254 | -
N-Benzoylglycine amidohydrolase | Hippurate + H2O ⇌ Glycine + Benzoate | cytosol | 3.5.1.32 | bstg:WT74_21855 | -

Genes: dba:Dbac_1405, dov:DSCO28_35770, dwd:DSCW_47150, dalk:DSCA_28400, tee:Tel_09965, lagg:B0E33_10030, vei:Veis_0353, gva:HMPREF0424_1220, gva:HMPREF0424_0235, gva:HMPREF0424_0254, bstg:WT74_21855